One subsystem of AGORA2 Enterococcus faecium E6045, a genome-scale metabolic model of Enterococcus faecium E6045, version 2.01: 24 reactions and 24 genes.

- ATP + 2-deoxy-D-ribose => 2-deoxy-D-ribose 5-phosphate(2-) + ADP + H+ in the cytosol. Deoxyribokinase (EC 2.7.1.15), encoded by OMC_RS09415.
- 2-deoxy-D-ribose 5-phosphate(2-) <=> Acetaldehyde + Glyceraldehyde 3-phosphate in the cytosol. 2-Deoxy-D-ribose-5-phosphate acetaldehyde-lyase (EC 4.1.2.4), encoded by OMC_RS07740.
- 2-Dehydro-3-deoxy-D-gluconate 6-phosphate <=> Glyceraldehyde 3-phosphate + Pyruvate in the cytosol. 2-dehydro-3-deoxy-D-gluconate-6-phosphate (EC 4.1.2.14), encoded by 1138936.3.2399_1.peg or 1138936.3.389_1.peg.
- Glyceraldehyde 3-phosphate + Sedoheptulose 7-phosphate <=> D-Erythrose 4-phosphate + D-Fructose 6-phosphate in the cytosol. Transaldolase (EC 2.2.1.2), encoded by 1138936.3.1632_41.peg.
- Sedoheptulose 1,7-bisphosphate <=> Dihydroxyacetone phosphate + D-Erythrose 4-phosphate in the cytosol. Sedoheptulose 1,7-bisphosphate D-glyceraldehyde-3-phosphate-lyase (EC 4.1.2.13), encoded by OMC_RS08995 or OMC_RS10720.
- D-Erythrose 4-phosphate + D-xylulose 5-phosphate(2-) <=> D-Fructose 6-phosphate + Glyceraldehyde 3-phosphate in the cytosol. Transketolase (EC 2.2.1.1), encoded by 1138936.3.1410_42.peg.
- alpha-D-Ribose 5-phosphate + D-xylulose 5-phosphate(2-) <=> Glyceraldehyde 3-phosphate + Sedoheptulose 7-phosphate in the cytosol. Transketolase (EC 2.2.1.1), encoded by 1138936.3.1410_42.peg.
- ATP + Sedoheptulose 7-phosphate => ADP + H+ + Sedoheptulose 1,7-bisphosphate in the cytosol. ATPSedoheptulose 7-phosphate 1-phosphotransferase (EC 2.7.1.11), encoded by OMC_RS12055.
- 2-Deoxy-D-ribose 1-phosphate <=> 2-deoxy-D-ribose 5-phosphate(2-) in the cytosol. 2-Deoxy-D-Ribose 1-Phosphate 1, 5-Phosphomutase Ec:5.4.2.7, encoded by OMC_RS07770.
- beta-D-glucose 6-phosphate + NADP+ <=> 6-phospho-D-glucono-1,5-lactone + H+ + NADPH in the cytosol. beta-D-Glucose-6-phosphateNADP+ 1-oxoreductase (EC 1.1.1.49), encoded by 1138936.3.922_46.peg.
- 6-phospho-D-glucono-1,5-lactone + H2O => 6-Phospho-D-gluconate + H+ in the cytosol. 6-Phosphogluconolactonase (EC 3.1.1.31), encoded by 1138936.3.2442_32.peg.
- 6-Phospho-D-gluconate + NADP+ => CO2 + NADPH + D-ribulose 5-phosphate(2-) in the cytosol. Phosphogluconate Dehydrogenase (EC 1.1.1.351, 1.1.1.44), encoded by 1138936.3.1119_18.peg or 1138936.3.1619_18.peg.
- D-ribulose 5-phosphate(2-) <=> D-xylulose 5-phosphate(2-) in the cytosol. Ribulose 5-Phosphate 3-Epimerase (EC 5.1.3.1), encoded by OMC_RS20325 or OMC_RS06800.
- phosphate + D-xylulose 5-phosphate(2-) => Acetyl phosphate + Glyceraldehyde 3-phosphate + H2O in the cytosol. D-Xylulose 5-phosphate D-glyceraldehyde-3-phosphate-lyase (EC 4.1.2.22), encoded by OMC_RS15620.
- alpha-D-Ribose 5-phosphate <=> D-ribulose 5-phosphate(2-) in the cytosol. Ribose-5-Phosphate Isomerase (EC 5.3.1.6), encoded by 1138936.3.225_39.peg.
- D-Glucose 6-phosphate + NADP+ => 6-phospho-D-glucono-1,5-lactone + H+ + NADPH in the cytosol. glucose 6-phosphate dehydrogenase, encoded by 1138936.3.922_46.peg.
- ATP + D-gluconate => 6-Phospho-D-gluconate + ADP + H+ in the cytosol. gluconokinase (EC 2.7.1.12), encoded by OMC_RS07245.
- beta D-glucose + NAD+ <=> Gluconolactone + H+ + NADH in the cytosol. beta-D-Glucose:NAD+ 1-oxoreductase (EC 1.1.1.47), encoded by 1138936.3.1590_16.peg or 1138936.3.1766_16.peg.
- beta D-glucose + NADP+ <=> Gluconolactone + H+ + NADPH in the cytosol. beta-D-Glucose:NADP+ 1-oxoreductase (EC 1.1.1.47), encoded by 1138936.3.1590_16.peg or 1138936.3.1766_16.peg.
- alpha-D-Ribose 1-phosphate <=> alpha-D-Ribose 5-phosphate in the cytosol. Phosphopentomutase (EC 5.4.2.-, 5.4.2.2, 5.4.2.7), encoded by OMC_RS07770.
- ATP + alpha-D-Ribose 5-phosphate <=> AMP + H+ + 5-Phospho-alpha-D-ribose 1-diphosphate in the cytosol. Phosphoribosylpyrophosphate Synthetase (EC 2.7.6.1), encoded by OMC_RS09895 or OMC_RS06880.
- ATP + D-ribose => ADP + H+ + alpha-D-Ribose 5-phosphate in the cytosol. Ribokinase (EC 2.7.1.15), encoded by OMC_RS09415.
- ATP + D-ribulose => ADP + H+ + D-ribulose 5-phosphate(2-) in the cytosol. D-Ribulokinase (EC 2.7.1.47), encoded by OMC_RS18980.
- ATP + L-Ribulose => ADP + H+ + L-Ribulose 5-phosphate in the cytosol. L-ribulokinase (L-ribulose) (EC 2.7.1.16), encoded by OMC_RS18980.

Genes: OMC_RS09415, OMC_RS07740, 1138936.3.2399_1.peg, 1138936.3.389_1.peg, OMC_RS08995, OMC_RS10720, 1138936.3.922_46.peg, 1138936.3.1119_18.peg, 1138936.3.1619_18.peg, OMC_RS07245, 1138936.3.1590_16.peg, 1138936.3.1766_16.peg, OMC_RS12055, 1138936.3.2442_32.peg, OMC_RS07770, OMC_RS09895, OMC_RS06880, OMC_RS18980, OMC_RS20325, OMC_RS06800, 1138936.3.225_39.peg, 1138936.3.1632_41.peg, 1138936.3.1410_42.peg, OMC_RS15620

Subsystem: Pentose phosphate pathway